One subsystem of Path2Models BMID000000140681, a genome-scale metabolic model of Bacillus cereus (strain 03BB102): 6 reactions and 17 genes.
The model assigns no subsystems; reactions are grouped by the KEGG pathway of their KEGG reaction, so a group may be only a fragment of its pathway. Arrows are two-way because the pipeline did not curate directions.

- H2O + citraconate(2-) <-> D-erythro-3-methylmalate(2-) in the intracellular. R03898 (EC 4.2.1.35), encoded by BCA_1457 or BCA_1458. KEGG R03898.
- NADH(2-) + CO(2) + 2-oxobutanoate <-> D-erythro-3-methylmalate(2-) + NAD(+) in the intracellular. (2R,3S)-3-methylmalate:NAD+ oxidoreductase (EC 1.1.1.85, 1.1.1.n5), encoded by BCA_1456. KEGG R00994.
- H2O + citraconate(2-) <-> D-citramalate(2-) in the intracellular. (R)-2-Methylmalate hydro-lyase (EC 4.2.1.35), encoded by BCA_1457 or BCA_1458. KEGG R03896.
- H(+) + 2 pyruvate <-> CO(2) + 2-acetyllactate in the intracellular. pyruvate:pyruvate acetaldehydetransferase (decarboxylating) (EC 2.2.1.6, 4.1.3.18), encoded by BCA_0923 or BCA_1452 or BCA_1453 or BCA_1856 or BCA_1857 or MetaCyc_GH22_1815_MONOMER or MetaCyc_GH22_891_MONOMER or MetaCyc_GH22_1418_MONOMER or MetaCyc_GH22_1419_MONOMER or MetaCyc_GH22_1814_MONOMER. KEGG R00006, R00226.
- H(+) + 2-acetyllactate <-> CO(2) + (R)-acetoin in the intracellular. 2-Acetolactate carboxy-lyase (EC 4.1.1.5), encoded by BCA_0924 or MetaCyc_GH22_892_MONOMER. KEGG R02947, R02948.
- CoA + itaconate(2-) + ATP <-> itaconyl-CoA(5-) + ADP + phosphate in the intracellular. Itaconate:CoA ligase (ADP-forming) (EC 6.2.1.5), encoded by BCA_3934 or BCA_3935. KEGG R02404.

Subsystem: C5-Branched dibasic acid metabolism